Phosphatidylethanolamine Biosynthesis PE(20:2(11Z,14Z)/14:1(9Z)) (SMP0015462, PW016334)

Organism: Homo sapiens
Category: Metabolic

Description:
Phosphatidylethanolamines (PE) are a class of phospholipids that incorporate a phosphoric acid headgroup into a diacylglycerol backbone. They are the second most abundant phospholipid in eukaryotic cell membranes, and contrary to phosphatidylcholine, it is concentrated with phosphatidylserine in the cell membrane's inner leaflet. In Homo sapiens, there exist two phosphatidylethanolamine biosynthesis pathways. In the visualization, all enzymes that are dark green in colour are membrane-localized. The first pathway synthesizes phosphatidylethanolamine from ethanolamine via the Kennedy pathway. First, the cytosol-localized enzyme choline/ethanolamine kinase catalyzes the conversion of choline into phosphocholine. Second, choline-phosphate cytidylyltransferase, localized to the endoplasmic reticulum membrane, catalyzes the conversion of phosphocholine to CDP-choline. Last, choline/ethanolaminephosphotransferase catalyzes phosphatidylcholine biosynthesis from CDP-choline. It requires either magnesium or manganese ions as cofactors. Phosphatidylethanolamine is also synthesized from phosphatidylserine at the mitochondrial inner membrane by phosphatidylserine decarboxylase. Phosphatidylserine, itself, is synthesized using a base-exchange reaction with phosphatidylcholine. This reaction is catalyzed by phosphatidylserine synthase which is located in the endoplasmic reticulum membrane.

Proteins:
Phosphatidylserine synthase 1 (PTDSS1, P48651); Phosphatidylserine decarboxylase proenzyme (PISD, Q9UG56); Ethanolamine-phosphate cytidylyltransferase (PCYT2, Q99447); Choline/ethanolaminephosphotransferase 1 (CEPT1, Q9Y6K0); Choline kinase alpha (CHKA, P35790)

Metabolites:
Adenosine diphosphate; Adenosine triphosphate; CDP-Ethanolamine; Carbon dioxide; Choline; Cytidine monophosphate; Cytidine triphosphate; DG(20:2(11Z,14Z)/14:1(9Z)/0:0); Ethanolamine; Hydrogen Ion; L-Serine; O-Phosphoethanolamine; PC(20:2(11Z,14Z)/14:1(9Z)); PE(20:2(11Z,14Z)/14:1(9Z)); PS(20:2(11Z,14Z)/14:1(9Z)); Pyrophosphate

Reactions and transport:
1. PC(20:2(11Z,14Z)/14:1(9Z)) + L-Serine => PS(20:2(11Z,14Z)/14:1(9Z)) + Choline; enzyme: Phosphatidylserine synthase 1 (PTDSS1); EC 2.7.8.-
2. PS(20:2(11Z,14Z)/14:1(9Z)) => PE(20:2(11Z,14Z)/14:1(9Z)) + Carbon dioxide; enzyme: Phosphatidylserine decarboxylase proenzyme (PISD)
3. Ethanolamine + Adenosine triphosphate => Adenosine diphosphate + Hydrogen Ion + O-Phosphoethanolamine; enzyme: Choline kinase alpha (CHKA); EC 2.7.1.82
4. Cytidine triphosphate + O-Phosphoethanolamine => CDP-Ethanolamine + Pyrophosphate; enzyme: Ethanolamine-phosphate cytidylyltransferase (PCYT2); EC 2.7.7.14
5. CDP-Ethanolamine + DG(20:2(11Z,14Z)/14:1(9Z)/0:0) => Cytidine monophosphate + PE(20:2(11Z,14Z)/14:1(9Z)); enzyme: Choline/ethanolaminephosphotransferase 1 (CEPT1)

Linked pathways:
Phosphatidylcholine Biosynthesis via PC(20:2(11Z,14Z)/14:1(9Z))

References:
PMID 22791820, PMID 10893425, PMID 19915674, PMID 1618328, PMID 16554811, PMID 15489334, PMID 9083101, PMID 14702039